One subsystem of Gut microbiome atlas model msp_0033, a genome-scale metabolic model of Bacteroides fragilis 2 (metagenomic species pangenome msp_0033): 14 reactions.
The model file names no subsystems; reactions are grouped by the subsystem or pathway that their identifiers have in BiGG, VMH, KEGG or MetaCyc, so a group may be only a fragment of its pathway.

- CoA + Propionyladenylate => AMP + Propionyl-CoA in the cytosol. Propinol adenylate:CoA ligase (AMP-forming) (EC 6.2.1.1, 6.2.1.17), no gene assigned.
- ATP + CoA + Propionate <=> ADP + Phosphate + Propionyl-CoA in the cytosol. Propanoate:CoA ligase (ADP-forming) (EC 6.2.1.13), no gene assigned.
- Phosphate + H+ + Propionyl-CoA <=> CoA + Propionyl phosphate in the cytosol. acetyl-CoA:phosphate acetyltransferase (EC 2.3.1.8), no gene assigned.
- ADP + Propionyl phosphate => ATP + H+ + Propionate in the cytosol. ATP:acetate phosphotransferase (EC 2.7.2.1, 2.7.2.15), no gene assigned.
- Propionyl-CoA + Electron-transferring flavoprotein <=> Acrylyl-CoA + Reduced electron-transferring flavoprotein in the cytosol. Propanoyl-CoA:(acceptor) 2,3-oxidoreductase (EC 1.3.99.3), no gene assigned.
- CoA + 2-Oxobutyrate + 2 Oxidizedferredoxin <=> CO2 + 2 H+ + Propionyl-CoA + 2 Reducedferredoxin in the cytosol. 2-oxobutanoate:ferredoxin 2-oxidoreductase (CoA-propanoylating) (EC 1.2.7.1, 1.2.7.2), no gene assigned.
- NADH + H+ + 2-Oxobutyrate => NAD + 2-Hydroxybutyrate in the cytosol. 2-Hydroxybutyrate:NAD+ oxidoreductase (EC 1.1.1.27), no gene assigned.
- Glycerone-phosphate => Phosphate + H+ + 2-Oxopropanal in the cytosol. Glycerone-phosphate phospho-lyase (EC 4.2.3.3), no gene assigned.
- NADPH + H+ + 2-Oxopropanal => NADP + Acetol in the cytosol. aldose reductase (methylglyoxal) (EC 1.1.1.-), no gene assigned.
- PPi + Propionyladenylate => ATP + H+ + Propionate in the cytosol. Propanoate:CoA ligase (AMP-forming) (EC 6.2.1.1, 6.2.1.17), no gene assigned.
- Acetate + Acetoacetyl-CoA <=> Acetyl-CoA + Acetoacetate in the cytosol. Acetoacetyl-CoA:acetate CoA-transferase (EC 2.8.3.8), no gene assigned.
- NADH + H+ + L-Lactaldehyde => NAD + 1,2-Propanediol in the cytosol. Propane-1,2-diol:NAD+ oxidoreductase (EC 1.1.1.77), no gene assigned.
- NADH + H+ + Propanal => NAD + Optal in the cytosol. Propane-1,3-diol:NAD+ 1-oxidoreductase (EC 1.1.1.202), no gene assigned.
- CoA + 2-Oxobutyrate => Formate + Propionyl-CoA in the cytosol. Acetyl-CoA:formate C-acetyltransferase (EC 2.3.1.54), no gene assigned.

Subsystem: Propanoate metabolism